# Metabolic pathways - Flagellimonas marinaquae (part 4 of 7)
KEGG pathway maqi01100
Organism: Flagellimonas marinaquae (Prokaryotes > Bacteria > Bacteroidota > Flagellimonas)
The steps and any description are KEGG's general ones. This genome's genes are matched to them by orthology.

## De novo pyrimidine biosynthesis, glutamine (+ PRPP) => UMP (module M00051, partly present)
1. L-Glutamine <=> Carbamoyl phosphate. 2 ATP + L-Glutamine + HCO3- + H2O <=> 2 ADP + Orthophosphate + L-Glutamate + Carbamoyl phosphate (R00575, EC 6.3.5.5). Catalysed by carbamoyl-phosphate synthase large subunit: carB (LDL77_00410); carbamoyl-phosphate synthase small subunit: carA (LDL77_04980).
2. Carbamoyl phosphate <=> N-Carbamoyl-L-aspartate. Carbamoyl phosphate + L-Aspartate <=> Orthophosphate + N-Carbamoyl-L-aspartate (R01397, EC 2.1.3.2). Catalysed by aspartate carbamoyltransferase catalytic subunit: LDL77_14575.
3. N-Carbamoyl-L-aspartate <=> (S)-Dihydroorotate. (S)-Dihydroorotate + H2O <=> N-Carbamoyl-L-aspartate (R01993, EC 3.5.2.3). Catalysed by dihydroorotase: LDL77_04535, LDL77_06965, LDL77_17815.
4. (S)-Dihydroorotate <=> Orotate. (S)-Dihydroorotate + Quinone <=> Orotate + Hydroquinone (R01868, EC 1.3.5.2). Catalysed by dihydroorotate dehydrogenase: LDL77_03455.
5. Orotate + 5-Phospho-alpha-D-ribose 1-diphosphate <=> Orotidine 5'-phosphate. Orotidine 5'-phosphate + Diphosphate <=> Orotate + 5-Phospho-alpha-D-ribose 1-diphosphate (R01870, EC 2.4.2.10). Catalysed by orotate phosphoribosyltransferase: pyrE (LDL77_13215).
6. Orotidine 5'-phosphate <=> UMP. Orotidine 5'-phosphate <=> UMP + CO2 (R00965, EC 4.1.1.23). Catalysed by orotidine-5'-phosphate decarboxylase: pyrF (LDL77_03860).

## Pimeloyl-ACP biosynthesis, BioC-BioH pathway, malonyl-ACP => pimeloyl-ACP (module M00572, partly present)
1. Malonyl-[acyl-carrier protein] <=> Malonyl-[acp] methyl ester. Reaction R09543. No gene is listed for this step.
2. Malonyl-[acp] methyl ester <=> 3-Ketoglutaryl-[acp] methyl ester. Malonyl-[acp] methyl ester + Malonyl-[acyl-carrier protein] <=> 3-Ketoglutaryl-[acp] methyl ester + CO2 + Acyl-carrier protein (R10115, EC 2.3.1.179). Catalysed by 3-oxoacyl-[acyl-carrier-protein] synthase II: fabF.
3. 3-Ketoglutaryl-[acp] methyl ester <=> 3-Hydroxyglutaryl-[acp] methyl ester. 3-Ketoglutaryl-[acp] methyl ester + NADPH + H+ <=> 3-Hydroxyglutaryl-[acp] methyl ester + NADP+ (R10116, EC 1.1.1.100). Catalysed by 3-oxoacyl-[acyl-carrier protein] reductase: LDL77_05240, LDL77_10020, fabG.
4. 3-Hydroxyglutaryl-[acp] methyl ester <=> Enoylglutaryl-[acp] methyl ester. Reaction R10117. No gene is listed for this step.
5. Enoylglutaryl-[acp] methyl ester <=> Glutaryl-[acp] methyl ester. Enoylglutaryl-[acp] methyl ester + NADPH + H+ <=> Glutaryl-[acp] methyl ester + NADP+ (R10118, EC 1.3.1.10). Catalysed by enoyl-[acyl-carrier protein] reductase I: LDL77_19720.
6. Glutaryl-[acp] methyl ester <=> 3-Ketopimeloyl-[acp] methyl ester. Glutaryl-[acp] methyl ester + Malonyl-[acyl-carrier protein] <=> 3-Ketopimeloyl-[acp] methyl ester + CO2 + Acyl-carrier protein (R10119, EC 2.3.1.179). Catalysed by 3-oxoacyl-[acyl-carrier-protein] synthase II: fabF.
7. 3-Ketopimeloyl-[acp] methyl ester <=> 3-Hydroxypimeloyl-[acp] methyl ester. 3-Ketopimeloyl-[acp] methyl ester + NADPH + H+ <=> 3-Hydroxypimeloyl-[acp] methyl ester + NADP+ (R10120, EC 1.1.1.100). Catalysed by 3-oxoacyl-[acyl-carrier protein] reductase: LDL77_05240, LDL77_10020, fabG.
8. 3-Hydroxypimeloyl-[acp] methyl ester <=> Enoylpimeloyl-[acp] methyl ester. Reaction R10121. No gene is listed for this step.
9. Enoylpimeloyl-[acp] methyl ester <=> Pimeloyl-[acyl-carrier protein] methyl ester. Enoylpimeloyl-[acp] methyl ester + NADPH + H+ <=> Pimeloyl-[acyl-carrier protein] methyl ester + NADP+ (R10122, EC 1.3.1.10). Catalysed by enoyl-[acyl-carrier protein] reductase I: LDL77_19720.
10. Pimeloyl-[acyl-carrier protein] methyl ester <=> Pimeloyl-[acyl-carrier protein]. Reaction R09725. No gene is listed for this step.

## Arginine biosynthesis, glutamate => acetylcitrulline => arginine (module M00845, partly present)
1. L-Glutamate <=> N-Acetyl-L-glutamate. Reaction R00259. No gene is listed for this step.
2. N-Acetyl-L-glutamate <=> N-Acetyl-L-glutamate 5-phosphate. ATP + N-Acetyl-L-glutamate <=> ADP + N-Acetyl-L-glutamate 5-phosphate (R02649, EC 2.7.2.8). Catalysed by acetylglutamate kinase: argB (LDL77_06645).
3. N-Acetyl-L-glutamate 5-phosphate <=> N-Acetyl-L-glutamate 5-semialdehyde. N-Acetyl-L-glutamate 5-semialdehyde + Orthophosphate + NADP+ <=> N-Acetyl-L-glutamate 5-phosphate + NADPH + H+ (R03443, EC 1.2.1.38). Catalysed by N-acetyl-gamma-glutamyl-phosphate reductase: argC (LDL77_06620).
4. N-Acetyl-L-glutamate 5-semialdehyde <=> N-Acetylornithine. N-Acetylornithine + 2-Oxoglutarate <=> N-Acetyl-L-glutamate 5-semialdehyde + L-Glutamate (R02283, EC 2.6.1.11). Catalysed by acetylornithine/N-succinyldiaminopimelate aminotransferase: LDL77_03045, LDL77_06630.
5. N-Acetylornithine + Carbamoyl phosphate <=> N-Acetyl-L-citrulline. Reaction R07245. No gene is listed for this step.
6. N-Acetyl-L-citrulline <=> L-Citrulline. N-Acetyl-L-citrulline + H2O <=> Acetate + L-Citrulline (R09107, EC 3.5.1.16). Catalysed by acetylornithine deacetylase: LDL77_06650.
7. L-Citrulline + L-Aspartate <=> N-(L-Arginino)succinate. ATP + L-Citrulline + L-Aspartate <=> AMP + Diphosphate + N-(L-Arginino)succinate (R01954, EC 6.3.4.5). Catalysed by argininosuccinate synthase: argG (LDL77_06615).
8. N-(L-Arginino)succinate <=> L-Arginine + Fumarate. N-(L-Arginino)succinate <=> Fumarate + L-Arginine (R01086, EC 4.3.2.1). Catalysed by argininosuccinate lyase: argH (LDL77_06655).

## PreQ1 biosynthesis, GTP => 7-Aminomethyl-7-deazaguanine (module M00988, partly present)
1. GTP <=> Formamidopyrimidine nucleoside triphosphate. Reaction R00428 (folE), as in step 1 of module M00126.
2. Formamidopyrimidine nucleoside triphosphate <=> 2,5-Diaminopyrimidine nucleoside triphosphate. Reaction R05046 (folE), as in step 2 of module M00126.
3. 2,5-Diaminopyrimidine nucleoside triphosphate <=> 2,5-Diamino-6-(5'-triphosphoryl-3',4'-trihydroxy-2'-oxopentyl)-amino-4-oxopyrimidine. Reaction R05048 (folE), as in step 3 of module M00126.
4. 2,5-Diamino-6-(5'-triphosphoryl-3',4'-trihydroxy-2'-oxopentyl)-amino-4-oxopyrimidine <=> 7,8-Dihydroneopterin 3'-triphosphate. Reaction R04639 (folE), as in step 4 of module M00126.
5. 7,8-Dihydroneopterin 3'-triphosphate <=> 6-Carboxy-5,6,7,8-tetrahydropterin. 7,8-Dihydroneopterin 3'-triphosphate + H2O <=> 6-Carboxy-5,6,7,8-tetrahydropterin + Acetaldehyde + Triphosphate (R09959, EC 4.1.2.50). Catalysed by 6-pyruvoyltetrahydropterin/6-carboxytetrahydropterin synthase: LDL77_05435, LDL77_13515.
6. 6-Carboxy-5,6,7,8-tetrahydropterin <=> 7-Carboxy-7-carbaguanine. 6-Carboxy-5,6,7,8-tetrahydropterin <=> 7-Carboxy-7-carbaguanine + Ammonia (R10002, EC 4.3.99.3). Catalysed by 7-carboxy-7-deazaguanine synthase: LDL77_04840.
7. 7-Carboxy-7-carbaguanine <=> 7-Cyano-7-carbaguanine. Reaction R09978. No gene is listed for this step.
8. 7-Cyano-7-carbaguanine <=> 7-Aminomethyl-7-carbaguanine. Reaction R07605. No gene is listed for this step.

## Shikimate pathway, phosphoenolpyruvate + erythrose-4P => chorismate (module M00022, partly present)
1. Phosphoenolpyruvate + D-Erythrose 4-phosphate <=> 2-Dehydro-3-deoxy-D-arabino-heptonate 7-phosphate. Reaction R01826. No gene is listed for this step.
2. 2-Dehydro-3-deoxy-D-arabino-heptonate 7-phosphate <=> 3-Dehydroquinate. 2-Dehydro-3-deoxy-D-arabino-heptonate 7-phosphate <=> 3-Dehydroquinate + Orthophosphate (R03083, EC 4.2.3.4). Catalysed by 3-dehydroquinate synthase: aroB (LDL77_17980).
3. 3-Dehydroquinate <=> 3-Dehydroshikimate. 3-Dehydroquinate <=> 3-Dehydroshikimate + H2O (R03084, EC 4.2.1.10). Catalysed by 3-dehydroquinate dehydratase II: aroQ (LDL77_14445).
4. 3-Dehydroshikimate <=> Shikimate. Reaction R02413. No gene is listed for this step.
5. Shikimate <=> Shikimate 3-phosphate. ATP + Shikimate <=> ADP + Shikimate 3-phosphate (R02412, EC 2.7.1.71). Catalysed by shikimate kinase: LDL77_14055.
6. Shikimate 3-phosphate <=> 5-O-(1-Carboxyvinyl)-3-phosphoshikimate. Phosphoenolpyruvate + Shikimate 3-phosphate <=> Orthophosphate + 5-O-(1-Carboxyvinyl)-3-phosphoshikimate (R03460, EC 2.5.1.19). Catalysed by 3-phosphoshikimate 1-carboxyvinyltransferase: LDL77_12540.
7. 5-O-(1-Carboxyvinyl)-3-phosphoshikimate <=> Chorismate. 5-O-(1-Carboxyvinyl)-3-phosphoshikimate <=> Chorismate + Orthophosphate (R01714, EC 4.2.3.5). Catalysed by chorismate synthase: aroC (LDL77_18625).

## Semi-phosphorylative Entner-Doudoroff pathway, gluconate => glycerate-3P (module M00308, partly present)
1. D-Gluconic acid <=> 2-Dehydro-3-deoxy-D-gluconate. Reaction R01538. No gene is listed for this step.
2. 2-Dehydro-3-deoxy-D-gluconate <=> 2-Dehydro-3-deoxy-6-phospho-D-gluconate. ATP + 2-Dehydro-3-deoxy-D-gluconate <=> ADP + 2-Dehydro-3-deoxy-6-phospho-D-gluconate (R01541, EC 2.7.1.45). Catalysed by 2-dehydro-3-deoxygluconokinase: LDL77_02480, LDL77_05575, LDL77_13825.
3. 2-Dehydro-3-deoxy-6-phospho-D-gluconate <=> D-Glyceraldehyde 3-phosphate + Pyruvate (R05605, EC 4.1.2.14). Catalysed by 2-dehydro-3-deoxyphosphogluconate aldolase / (4S)-4-hydroxy-2-oxoglutarate aldolase: LDL77_02475, LDL77_05570, LDL77_13855.
4. D-Glyceraldehyde 3-phosphate <=> 3-Phospho-D-glyceroyl phosphate. Reaction R01061 (LDL77_00050, gap, LDL77_01660), as in step 6 of module M00001. Alternatively: Reaction R01063 (LDL77_01660), as in step 6 of module M00001.
5. 3-Phospho-D-glyceroyl phosphate <=> 3-Phospho-D-glycerate. Reaction R01512 (LDL77_09010), as in step 7 of module M00001.

## Pyrimidine deoxyribonucleotide biosynthesis, UDP => dTTP (module M00938, partly present)
1. UDP <=> dUDP. Reaction R02018 (LDL77_10770, LDL77_10765), as in step 7 of module M00053.
2. dUDP <=> dUTP. Reaction R02331 (LDL77_02965), as in step 8 of module M00053.
3. dUTP <=> dUMP. dUTP + H2O <=> dUMP + Diphosphate (R02100, EC 3.6.1.23). Catalysed by dUTP diphosphatase: dut (LDL77_09265).
4. dUMP <=> dTMP. dUMP + 5,10-Methylenetetrahydrofolate <=> Dihydrofolate + dTMP (R02101, EC 2.1.1.45). Catalysed by thymidylate synthase: LDL77_12300.
5. dTMP <=> dTDP. Reaction R02094. No gene is listed for this step.
6. dTDP <=> dTTP. ATP + dTDP <=> ADP + dTTP (R02093, EC 2.7.4.6). Catalysed by nucleoside-diphosphate kinase: LDL77_02965.

## Glucuronate degradation, glucuronate => pyruvate + glyceraldehyde-3P (module M00061, partly present)
1. D-Glucuronate <=> D-Fructuronate (R01482, EC 5.3.1.12). Catalysed by glucuronate isomerase: uxaC (LDL77_05580), uxaC (LDL77_13860).
2. D-Fructuronate <=> D-Mannonate. Reaction R02454. No gene is listed for this step.
3. D-Mannonate <=> 2-Dehydro-3-deoxy-D-gluconate. D-Mannonate <=> 2-Dehydro-3-deoxy-D-gluconate + H2O (R05606, EC 4.2.1.8). Catalysed by mannonate dehydratase: uxuA (LDL77_05585), uxuA (LDL77_13880).
4. 2-Dehydro-3-deoxy-D-gluconate <=> 2-Dehydro-3-deoxy-6-phospho-D-gluconate. Reaction R01541 (LDL77_02480, LDL77_05575, LDL77_13825), as in step 2 of module M00308.
5. 2-Dehydro-3-deoxy-6-phospho-D-gluconate <=> Pyruvate + D-Glyceraldehyde 3-phosphate. Reaction R05605 (LDL77_02475, LDL77_05570, LDL77_13855), as in step 3 of module M00308.

## Tyrosine degradation, tyrosine => homogentisate (module M00044, partly present)
1. L-Tyrosine <=> 3-(4-Hydroxyphenyl)pyruvate. L-Tyrosine + 2-Oxoglutarate <=> 3-(4-Hydroxyphenyl)pyruvate + L-Glutamate (R00734, EC 2.6.1.1, 2.6.1.9). Catalysed by aspartate aminotransferase: LDL77_12840, LDL77_13135; histidinol-phosphate aminotransferase: LDL77_07880, LDL77_11660, hisC.
2. 3-(4-Hydroxyphenyl)pyruvate <=> Homogentisate. 3-(4-Hydroxyphenyl)pyruvate + Oxygen <=> Homogentisate + CO2 (R02521, EC 1.13.11.27). Catalysed by 4-hydroxyphenylpyruvate dioxygenase: hppD (LDL77_11690), hppD (LDL77_14720).
3. Homogentisate <=> 4-Maleylacetoacetate. Homogentisate + Oxygen <=> 4-Maleylacetoacetate (R02519, EC 1.13.11.5). Catalysed by homogentisate 1,2-dioxygenase: LDL77_11685.
4. 4-Maleylacetoacetate <=> 4-Fumarylacetoacetate. Reaction R03181. No gene is listed for this step.
5. 4-Fumarylacetoacetate <=> Acetoacetate + Fumarate. Acetoacetate + Fumarate <=> 4-Fumarylacetoacetate + H2O (R01364, EC 3.7.1.2). Catalysed by fumarylacetoacetase: fahA (LDL77_11680).

## C5 isoprenoid biosynthesis, mevalonate pathway (module M00095, partly present)
1. Acetyl-CoA <=> Acetoacetyl-CoA. Reaction R00238 (LDL77_15385, LDL77_00615), as in step 28 of module M00087.
2. Acetoacetyl-CoA + Acetyl-CoA <=> (S)-3-Hydroxy-3-methylglutaryl-CoA. Reaction R01978. No gene is listed for this step.
3. (S)-3-Hydroxy-3-methylglutaryl-CoA <=> (R)-Mevalonate. Reaction R02082. No gene is listed for this step.
4. (R)-Mevalonate <=> (R)-5-Phosphomevalonate. ATP + (R)-Mevalonate <=> ADP + (R)-5-Phosphomevalonate (R02245, EC 2.7.1.36). Catalysed by mevalonate kinase: LDL77_06720.
5. (R)-5-Phosphomevalonate <=> (R)-5-Diphosphomevalonate. Reaction R03245. No gene is listed for this step.
6. (R)-5-Diphosphomevalonate <=> Isopentenyl diphosphate. ATP + (R)-5-Diphosphomevalonate <=> ADP + Orthophosphate + Isopentenyl diphosphate + CO2 (R01121, EC 4.1.1.33). Catalysed by diphosphomevalonate decarboxylase: LDL77_06725.
7. Isopentenyl diphosphate <=> Dimethylallyl diphosphate (R01123, EC 5.3.3.2). Catalysed by isopentenyl-diphosphate Delta-isomerase: idi (LDL77_13510).

## Molybdenum cofactor biosynthesis, GTP => molybdenum cofactor (module M00880, partly present)
1. GTP <=> (8S)-3',8-Cyclo-7,8-dihydroguanosine 5'-triphosphate. GTP + S-Adenosyl-L-methionine + Reduced acceptor <=> (8S)-3',8-Cyclo-7,8-dihydroguanosine 5'-triphosphate + 5'-Deoxyadenosine + L-Methionine + Acceptor (R09394, EC 4.1.99.22). Catalysed by GTP 3',8-cyclase: moaA (LDL77_19370).
2. (8S)-3',8-Cyclo-7,8-dihydroguanosine 5'-triphosphate <=> Precursor Z. (8S)-3',8-Cyclo-7,8-dihydroguanosine 5'-triphosphate + H2O <=> Precursor Z + Diphosphate (R11372, EC 4.6.1.17). Catalysed by cyclic pyranopterin monophosphate synthase: LDL77_18385, moaCB (LDL77_19375).
3. Precursor Z <=> Molybdopterin. Precursor Z + 2 Thiocarboxy-[sulfur-carrier protein] <=> Molybdopterin + 2 Sulfur-carrier protein (R09395, EC 2.8.1.12). Catalysed by molybdopterin synthase catalytic subunit: LDL77_19380.
4. Molybdopterin <=> Adenylated molybdopterin. Reaction R09726. No gene is listed for this step.
5. Adenylated molybdopterin <=> Molybdoenzyme molybdenum cofactor. Adenylated molybdopterin + Molybdate <=> Molybdoenzyme molybdenum cofactor + AMP + H2O (R09735, EC 2.10.1.1). Catalysed by molybdopterin molybdotransferase: LDL77_19365.

## UDP-MurNAc biosynthesis, Fru-6P => UDP-MurNAc (module M00995, partly present)
1. D-Fructose 6-phosphate <=> D-Glucosamine 6-phosphate. L-Glutamine + D-Fructose 6-phosphate <=> L-Glutamate + D-Glucosamine 6-phosphate (R00768, EC 2.6.1.16). Catalysed by glutamine---fructose-6-phosphate transaminase (isomerizing): glmS (LDL77_07355).
2. D-Glucosamine 6-phosphate <=> alpha-D-Glucosamine 1-phosphate. Reaction R02060. No gene is listed for this step.
3. alpha-D-Glucosamine 1-phosphate <=> N-Acetyl-alpha-D-glucosamine 1-phosphate. Reaction R05332. No gene is listed for this step.
4. N-Acetyl-alpha-D-glucosamine 1-phosphate <=> UDP-N-acetyl-alpha-D-glucosamine. Reaction R00416. No gene is listed for this step.
5. UDP-N-acetyl-alpha-D-glucosamine <=> UDP-N-acetyl-3-(1-carboxyvinyl)-D-glucosamine. Phosphoenolpyruvate + UDP-N-acetyl-alpha-D-glucosamine <=> UDP-N-acetyl-3-(1-carboxyvinyl)-D-glucosamine + Orthophosphate (R00660, EC 2.5.1.7). Catalysed by UDP-N-acetylglucosamine 1-carboxyvinyltransferase: murA (LDL77_17340).
6. UDP-N-acetyl-3-(1-carboxyvinyl)-D-glucosamine <=> UDP-N-acetylmuramate. UDP-N-acetylmuramate + NAD+ <=> UDP-N-acetyl-3-(1-carboxyvinyl)-D-glucosamine + NADH + H+ (R03191, EC 1.3.1.98). Catalysed by UDP-N-acetylmuramate dehydrogenase: murB (LDL77_13130). Alternatively: UDP-N-acetylmuramate + NADP+ <=> UDP-N-acetyl-3-(1-carboxyvinyl)-D-glucosamine + NADPH + H+ (R03192, EC 1.3.1.98). Catalysed by UDP-N-acetylmuramate dehydrogenase: murB.

## Phenylalanine biosynthesis, chorismate => phenylpyruvate => phenylalanine (module M00024, partly present)
1. Chorismate <=> Prephenate (R01715, EC 5.4.99.5). Catalysed by chorismate mutase: LDL77_12510.
2. Prephenate <=> Phenylpyruvate. Prephenate <=> Phenylpyruvate + H2O + CO2 (R01373, EC 4.2.1.51). Catalysed by prephenate dehydratase: LDL77_12495.
3. Phenylpyruvate <=> L-Phenylalanine. L-Phenylalanine + 2-Oxoglutarate <=> Phenylpyruvate + L-Glutamate (R00694, EC 2.6.1.1, 2.6.1.9). Catalysed by aspartate aminotransferase: LDL77_12840, LDL77_13135; histidinol-phosphate aminotransferase: LDL77_07880, LDL77_11660, hisC.

## Propanoyl-CoA metabolism, propanoyl-CoA => succinyl-CoA (module M00741, partly present)
1. Propanoyl-CoA <=> (S)-Methylmalonyl-CoA. ATP + Propanoyl-CoA + HCO3- <=> ADP + Orthophosphate + (S)-Methylmalonyl-CoA (R01859, EC 6.4.1.3). Catalysed by propionyl-CoA carboxylase beta subunit: LDL77_02845.
2. (S)-Methylmalonyl-CoA <=> (R)-Methylmalonyl-CoA. (R)-Methylmalonyl-CoA <=> (S)-Methylmalonyl-CoA (R02765, EC 5.1.99.1). Catalysed by methylmalonyl-CoA/ethylmalonyl-CoA epimerase: mce (LDL77_08780).
3. (R)-Methylmalonyl-CoA <=> Succinyl-CoA (R00833, EC 5.4.99.2). Catalysed by methylmalonyl-CoA mutase: LDL77_02870, scpA (LDL77_02875).

## Assimilatory sulfate reduction, sulfate => H2S (module M00176, partly present)
1. Sulfate <=> Adenylyl sulfate. ATP + Sulfate <=> Diphosphate + Adenylyl sulfate (R00529, EC 2.7.7.4). Catalysed by sulfate adenylyltransferase subunit 1: LDL77_12410; sulfate adenylyltransferase subunit 2: cysD (LDL77_12405).
2. Adenylyl sulfate <=> 3'-Phosphoadenylyl sulfate. Reaction R00509. No gene is listed for this step.
3. 3'-Phosphoadenylyl sulfate <=> Sulfite. Thioredoxin + 3'-Phosphoadenylyl sulfate <=> Thioredoxin disulfide + Sulfite + Adenosine 3',5'-bisphosphate (R02021, EC 1.8.4.8). Catalysed by phosphoadenosine phosphosulfate reductase: LDL77_12400.
4. Sulfite <=> Hydrogen sulfide. Hydrogen sulfide + 6 Oxidized ferredoxin + 3 H2O <=> Sulfite + 6 Reduced ferredoxin + 6 H+ (R00859, EC 1.8.7.1). Catalysed by sulfite reductase (ferredoxin): LDL77_12415.

## Galactose degradation, Leloir pathway, galactose => alpha-D-glucose-1P (module M00632, partly present)
1. D-Galactose <=> alpha-D-Galactose (R10619, EC 5.1.3.3). Catalysed by aldose 1-epimerase: LDL77_04690.
2. alpha-D-Galactose <=> alpha-D-Galactose 1-phosphate. ATP + alpha-D-Galactose <=> ADP + alpha-D-Galactose 1-phosphate (R01092, EC 2.7.1.6). Catalysed by galactokinase: LDL77_08510, LDL77_13160.
3. alpha-D-Galactose 1-phosphate + UDP-glucose <=> UDP-alpha-D-galactose + D-Glucose 1-phosphate. Reaction R00955. No gene is listed for this step.
4. UDP-alpha-D-galactose <=> UDP-glucose. Reaction R00291 (LDL77_08500, galE), as in step 1 of module M01004.

## Hydroxyproline degradation, trans-4-hydroxy-L-proline => 2-oxoglutarate (module M00948, partly present)
1. Hydroxyproline <=> cis-4-Hydroxy-D-proline (R03296, EC 5.1.1.8). Catalysed by 4-hydroxyproline epimerase: LDL77_04760.
2. cis-4-Hydroxy-D-proline <=> 1-Pyrroline-4-hydroxy-2-carboxylate. Reaction R11428. No gene is listed for this step.
3. 1-Pyrroline-4-hydroxy-2-carboxylate <=> 2,5-Dioxopentanoate. 1-Pyrroline-4-hydroxy-2-carboxylate + H2O <=> 2,5-Dioxopentanoate + Ammonia (R02280, EC 3.5.4.22). Catalysed by 1-pyrroline-4-hydroxy-2-carboxylate deaminase: LDL77_04770.
4. 2,5-Dioxopentanoate <=> 2-Oxoglutarate. 2,5-Dioxopentanoate + NADP+ + H2O <=> 2-Oxoglutarate + NADPH + H+ (R00264, EC 1.2.1.26, 1.2.1.3). Catalysed by aldehyde dehydrogenase (NAD+): LDL77_18365; 2,5-dioxopentanoate dehydrogenase: LDL77_04765, LDL77_13935.

## Thiamine biosynthesis, archaea, AIR (+ NAD+) => TMP/TPP (module M00896, partly present)
1. Glycine + NAD+ <=> ADP-5-ethyl-4-methylthiazole-2-carboxylate. Reaction R12026. No gene is listed for this step.
2. ADP-5-ethyl-4-methylthiazole-2-carboxylate <=> 2-(2-Carboxy-4-methylthiazol-5-yl)ethyl phosphate. Reaction R10711. No gene is listed for this step.
3. New starting compound: Aminoimidazole ribotide <=> 4-Amino-2-methyl-5-(phosphooxymethyl)pyrimidine. Reaction R03472. No gene is listed for this step.
4. 4-Amino-2-methyl-5-(phosphooxymethyl)pyrimidine <=> 4-Amino-5-hydroxymethyl-2-methylpyrimidine diphosphate. Reaction R04509 (thiD), as in step 3 of module M00899.
5. 4-Amino-5-hydroxymethyl-2-methylpyrimidine diphosphate + 2-(2-Carboxy-4-methylthiazol-5-yl)ethyl phosphate <=> Thiamin monophosphate. 4-Amino-5-hydroxymethyl-2-methylpyrimidine diphosphate + 2-(2-Carboxy-4-methylthiazol-5-yl)ethyl phosphate <=> Thiamin monophosphate + Diphosphate + CO2 (R10712, EC 2.5.1.3). Catalysed by thiamine-phosphate pyrophosphorylase: thiE.
6. Thiamin monophosphate <=> Thiamin diphosphate. ATP + Thiamin monophosphate <=> ADP + Thiamin diphosphate (R00617, EC 2.7.4.16). Catalysed by thiamine-monophosphate kinase: thiL (LDL77_09480).

## Serine biosynthesis, glycerate-3P => serine (module M00020, partly present)
1. 3-Phospho-D-glycerate <=> 3-Phosphonooxypyruvate. 3-Phospho-D-glycerate + NAD+ <=> 3-Phosphonooxypyruvate + NADH + H+ (R01513, EC 1.1.1.95). Catalysed by D-3-phosphoglycerate dehydrogenase / 2-oxoglutarate reductase: serA (LDL77_00175), LDL77_10635, LDL77_17905.
2. 3-Phosphonooxypyruvate <=> O-Phospho-L-serine. O-Phospho-L-serine + 2-Oxoglutarate <=> 3-Phosphonooxypyruvate + L-Glutamate (R04173, EC 2.6.1.52). Catalysed by phosphoserine aminotransferase: serC (LDL77_17910).
3. O-Phospho-L-serine <=> L-Serine. Reaction R00582. No gene is listed for this step.

## Polyamine biosynthesis, arginine => agmatine => putrescine => spermidine (module M00133, partly present)
1. L-Arginine <=> Agmatine. L-Arginine <=> Agmatine + CO2 (R00566, EC 4.1.1.19). Catalysed by arginine decarboxylase: LDL77_00945.
2. Agmatine <=> Putrescine. Agmatine + H2O <=> Putrescine + Urea (R01157, EC 3.5.3.11). Catalysed by agmatinase: speB (LDL77_00940).
3. New starting compound: S-Adenosyl-L-methionine <=> S-Adenosylmethioninamine. Reaction R00178. No gene is listed for this step.
4. S-Adenosylmethioninamine + Putrescine <=> Spermidine. Reaction R01920. No gene is listed for this step.

## Assimilatory nitrate reduction, nitrate => ammonia (module M00531, partly present)
1. Nitrate <=> Nitrite. Nitrite + H2O + 2 Oxidized ferredoxin <=> Nitrate + 2 Reduced ferredoxin (R00791, EC 1.7.7.2). Catalysed by ferredoxin-nitrate reductase: LDL77_16800.
2. Nitrite <=> Ammonia. Ammonia + 3 NAD+ + 2 H2O <=> Nitrite + 3 NADH + 3 H+ (R00787, EC 1.7.1.15). Catalysed by nitrite reductase (NADH) large subunit: nirB (LDL77_16775); nitrite reductase (NADH) small subunit: nirD (LDL77_16770).

## Glycogen degradation, glycogen => glucose-6P (module M00855, partly present)
1. Starch <=> D-Glucose 1-phosphate. Starch + Orthophosphate <=> Amylose + D-Glucose 1-phosphate (R02111, EC 2.4.1.1). Catalysed by glycogen phosphorylase: glgP (LDL77_01685).
2. D-Glucose 1-phosphate <=> D-Glucose 6-phosphate (R08639, EC 5.4.2.2). Catalysed by phosphoglucomutase: LDL77_00530.

## Guanine ribonucleotide degradation, GMP => Urate (module M00959, partly present)
1. GMP <=> Guanosine. GMP + H2O <=> Guanosine + Orthophosphate (R01227, EC 3.1.3.5). Catalysed by 5'-nucleotidase: LDL77_19765; 5'/3'-nucleotidase: surE (LDL77_06270).
2. Guanosine <=> Guanine. Guanosine + Orthophosphate <=> Guanine + alpha-D-Ribose 1-phosphate (R02147, EC 2.4.2.1). Catalysed by purine-nucleoside phosphorylase: LDL77_06560; purine-nucleoside phosphorylase: deoD (LDL77_13815).
3. Guanine <=> Xanthine. Reaction R01676. No gene is listed for this step.
4. Xanthine <=> Urate. Reaction R02103 or R02107. No gene is listed for this step.

## Lutein biosynthesis, plants, lycopene => lutein (module M01040, partly present)
1. Lycopene <=> delta-Carotene. Reaction R06963. No gene is listed for this step.
2. delta-Carotene <=> alpha-Carotene (R06962, EC 5.5.1.19). Catalysed by lycopene beta-cyclase: LDL77_09970.
3. alpha-Carotene <=> Zeinoxanthin. alpha-Carotene + 2 Reduced ferredoxin + H+ + Oxygen <=> Zeinoxanthin + 2 Oxidized ferredoxin + H2O (R07530, EC 1.14.15.24). Catalysed by beta-carotene 3-hydroxylase: LDL77_13745.
4. Zeinoxanthin <=> Lutein. Reaction R07531. No gene is listed for this step.

## Further reactions
3-Oxopropanoate <=> 3-Hydroxypropanoate. 3-Hydroxypropanoate + NADP+ <=> 3-Oxopropanoate + NADPH + H+ (R09289, EC 1.1.1.-). Catalysed by 3-hydroxy acid dehydrogenase / malonic semialdehyde reductase: LDL77_07775.
OPC8-CoA <=> trans-2-Enoyl-OPC8-CoA. OPC8-CoA + FAD <=> trans-2-Enoyl-OPC8-CoA + FADH2 (R07888, EC 1.3.3.6). Catalysed by acyl-CoA oxidase: LDL77_11860.
3-Oxo-OPC8-CoA <=> OPC6-CoA. OPC6-CoA + Acetyl-CoA <=> CoA + 3-Oxo-OPC8-CoA (R07891, EC 2.3.1.16). Catalysed by acetyl-CoA acyltransferase: LDL77_00615.
OPC6-CoA <=> trans-2-Enoyl-OPC6-CoA. OPC6-CoA + FAD <=> trans-2-Enoyl-OPC6-CoA + FADH2 (R07892, EC 1.3.3.6). Catalysed by acyl-CoA oxidase: LDL77_11860.
3-Oxo-OPC6-CoA <=> OPC4-CoA. OPC4-CoA + Acetyl-CoA <=> CoA + 3-Oxo-OPC6-CoA (R07895, EC 2.3.1.16). Catalysed by acetyl-CoA acyltransferase: LDL77_00615.
OPC4-CoA <=> trans-2-Enoyl-OPC4-CoA. OPC4-CoA + FAD <=> trans-2-Enoyl-OPC4-CoA + FADH2 (R07896, EC 1.3.3.6). Catalysed by acyl-CoA oxidase: LDL77_11860.
3-Oxo-OPC4-CoA <=> (+)-7-Isojasmonic acid CoA. (+)-7-Isojasmonic acid CoA + Acetyl-CoA <=> CoA + 3-Oxo-OPC4-CoA (R07899, EC 2.3.1.16). Catalysed by acetyl-CoA acyltransferase: LDL77_00615.
(2S)-Ethylmalonyl-CoA <=> (2R)-Ethylmalonyl-CoA (R09979, EC 5.1.99.1). Catalysed by methylmalonyl-CoA/ethylmalonyl-CoA epimerase: mce.
2-Oxoglutarate <=> L-Glutamate. L-Glutamate + NADP+ + H2O <=> 2-Oxoglutarate + Ammonia + NADPH + H+ (R00248, EC 1.4.1.13, 1.4.1.4). Catalysed by glutamate dehydrogenase (NADP+): gdhA (LDL77_07595); glutamate synthase (NADPH) large chain: gltB (LDL77_05635); glutamate synthase (NADPH) small chain: LDL77_05640.
D-Erythrose 4-phosphate + Glycerone phosphate <=> Sedoheptulose 1,7-bisphosphate. Sedoheptulose 1,7-bisphosphate <=> Glycerone phosphate + D-Erythrose 4-phosphate (R01829, EC 4.1.2.13). Catalysed by fructose-bisphosphate aldolase, class II: fbaA; fructose-bisphosphate aldolase, class I: LDL77_01665.
Glutaryl-CoA <=> Crotonoyl-CoA. Glutaryl-CoA + Electron-transferring flavoprotein <=> Crotonoyl-CoA + Reduced electron-transferring flavoprotein + CO2 (R02488, EC 1.3.8.6). Catalysed by glutaryl-CoA dehydrogenase: LDL77_11145.
L-2-Aminoadipate 6-semialdehyde <=> L-2-Aminoadipate (R13037). Catalysed by L-aminoadipate-semialdehyde dehydrogenase: LDL77_07740.
D-Glycerate <=> 2-Phospho-D-glycerate. D-Glycerate + ATP <=> 2-Phospho-D-glycerate + ADP (R08572, EC 2.7.1.165). Catalysed by glycerate 2-kinase: LDL77_10470.
Uridine <=> alpha-D-Ribose 1-phosphate. Uridine + Orthophosphate <=> Uracil + alpha-D-Ribose 1-phosphate (R01876, EC 2.4.2.3). Catalysed by uridine phosphorylase: LDL77_18545.
2-Methoxy-6-all-trans-polyprenyl-1,4-benzoquinol <=> 5-Methoxy-2-methyl-3-(all-trans-polyprenyl)benzene-1,4-diol. S-Adenosyl-L-methionine + 2-Methoxy-6-all-trans-polyprenyl-1,4-benzoquinol <=> S-Adenosyl-L-homocysteine + 5-Methoxy-2-methyl-3-(all-trans-polyprenyl)benzene-1,4-diol (R09737, EC 2.1.1.201). Catalysed by demethylmenaquinone methyltransferase / 2-methoxy-6-polyprenyl-1,4-benzoquinol methylase: ubiE.
D-Xylulose <=> D-Xylulose 5-phosphate. ATP + D-Xylulose <=> ADP + D-Xylulose 5-phosphate (R01639, EC 2.7.1.17). Catalysed by xylulokinase: LDL77_01135.
Cob(II)yrinate a,c diamide <=> Adenosyl cobyrinate a,c diamide. 2 ATP + 2 Cob(II)yrinate a,c diamide + [Reduced NADPH---hemoprotein reductase] <=> 2 Triphosphate + 2 Adenosyl cobyrinate a,c diamide + [Oxidized NADPH---hemoprotein reductase] (R12184, EC 2.5.1.17). Catalysed by cob(I)alamin adenosyltransferase: LDL77_03195.
Phenylacetyl-CoA <=> 2-(1,2-Epoxy-1,2-dihydrophenyl)acetyl-CoA. Phenylacetyl-CoA + Oxygen + NADPH + H+ <=> 2-(1,2-Epoxy-1,2-dihydrophenyl)acetyl-CoA + H2O + NADP+ (R09838, EC 1.14.13.149). Catalysed by ring-1,2-phenylacetyl-CoA epoxidase subunit PaaE: LDL77_09195.
(3S)-3-Hydroxyadipyl-CoA <=> 3-Oxoadipyl-CoA. (3S)-3-Hydroxyadipyl-CoA + NAD+ <=> 3-Oxoadipyl-CoA + NADH + H+ (R06941, EC 1.1.1.157). Catalysed by 3-hydroxybutyryl-CoA dehydrogenase: LDL77_19660.
3-Oxoadipyl-CoA <=> Succinyl-CoA. Succinyl-CoA + Acetyl-CoA <=> CoA + 3-Oxoadipyl-CoA (R00829, EC 2.3.1.16). Catalysed by acetyl-CoA acyltransferase: LDL77_00615.
3,4-Dihydroxy-L-phenylalanine <=> 4,5-seco-Dopa. 3,4-Dihydroxy-L-phenylalanine + Oxygen <=> 4,5-seco-Dopa (R08836, EC 1.13.11.-). Catalysed by 4,5-DOPA dioxygenase extradiol: ygiD (LDL77_00485).
Coproporphyrin III <=> Fe-coproporphyrin III. Fe-coproporphyrin III + 2 H+ <=> Coproporphyrin III + Fe2+ (R11329, EC 4.99.1.9). Catalysed by protoporphyrin/coproporphyrin ferrochelatase: hemH.
L-Leucine <=> 4-Methyl-2-oxopentanoate. L-Leucine + 2-Oxoglutarate <=> 4-Methyl-2-oxopentanoate + L-Glutamate (R01090, EC 2.6.1.42). Catalysed by branched-chain amino acid aminotransferase: LDL77_03770, LDL77_17300.
4-Methyl-2-oxopentanoate + Thiamin diphosphate <=> 3-Methyl-1-hydroxybutyl-ThPP + CO2 (R07601, EC 1.2.4.4). Catalysed by 2-oxoisovalerate dehydrogenase E1 component: LDL77_18525.
3-Methyl-1-hydroxybutyl-ThPP + Enzyme N6-(lipoyl)lysine <=> [Dihydrolipoyllysine-residue (2-methylpropanoyl)transferase] S-(3-methylbutanoyl)dihydrolipoyllysine + Thiamin diphosphate (R07602, EC 1.2.4.4). Catalysed by 2-oxoisovalerate dehydrogenase E1 component: LDL77_18525.
3-Methylcrotonyl-CoA <=> 3-Methylglutaconyl-CoA. ATP + 3-Methylcrotonyl-CoA + HCO3- <=> ADP + Orthophosphate + 3-Methylglutaconyl-CoA (R04138, EC 6.4.1.4). Catalysed by 3-methylcrotonyl-CoA carboxylase beta subunit: LDL77_17530.
(S)-3-Hydroxy-3-methylglutaryl-CoA <=> Acetoacetate. (S)-3-Hydroxy-3-methylglutaryl-CoA <=> Acetyl-CoA + Acetoacetate (R01360, EC 4.1.3.4). Catalysed by hydroxymethylglutaryl-CoA lyase: LDL77_03445.
